nitrate reduction II (assimilatory) in an organism or community that the file does not name
Subsystem of PlantCoreMetabolism v1.3.0 (ljs1002/Cannell-et-al-Marchantia-carbon-conversion-efficiency), a genome-scale metabolic model of an organism or community that the file does not name. It holds 5 reactions.

1. FERREDOXIN--NITRITE-REDUCTASE-RXN:Ferredoxin--nitrite reductase (FERREDOXIN_NITRITE_REDUCTASE_RXN_p), EC 1.7.7.1
   6 Reduced_ferredoxins + Nitrite + 8 H+ -> NH3 + 6 Oxidized_ferredoxins + 2 H2O  (plastid)

2. NITRATE-REDUCTASE-NADH-RXN:NIL (NITRATE_REDUCTASE_NADH_RXN_c), EC 1.7.1.1
   H+ + NADH + Nitrate -> Nitrite + NAD + H2O  (cytoplasm)

3. GLUTAMINESYN-RXN:Glutamate--ammonia ligase (GLUTAMINESYN_RXN_c), EC 6.3.1.2
   0.65 ATP + L-Glutamate + NH3 + 0.35 aATP -> 0.3 aPi + 0.5 aADP + L-Glutamine + 0.55 H+ + 0.5 ADP + 0.7 Pi  (cytoplasm)

4. GLUTAMINESYN-RXN:Glutamate--ammonia ligase (GLUTAMINESYN_RXN_m), EC 6.3.1.2
   0.9 ATP + L-Glutamate + NH3 + 0.1 aATP -> Pi + 0.8 ADP + L-Glutamine + 0.9 H+ + 0.2 aADP  (mitochondrion)

5. GLUTAMINESYN-RXN:Glutamate--ammonia ligase (GLUTAMINESYN_RXN_p), EC 6.3.1.2
   0.1 aATP + L-Glutamate + 0.9 ATP + NH3 -> 0.8 ADP + 0.2 aADP + 0.9 H+ + Pi + L-Glutamine  (plastid)